Path2Models BMID000000141681: Dioxin degradation
Organism: Thermoanaerobacterium xylanolyticum (strain ATCC 49914 / DSM 7097 / LX-11)
1 reaction and 1 gene.
The model assigns no subsystems; reactions are grouped by the KEGG pathway of their KEGG reaction, so a group may be only a fragment of its pathway. Arrows are two-way because the pipeline did not curate directions.

reaction | equation | compartment | EC | gene rule | PMID
MNXR353_i: acetaldehyde:NAD+ oxidoreductase (CoA-acetylating) | H(+) + NADH(2-) + acetyl-CoA(4-) <=> CoA + acetaldehyde + NAD(+) | intracellular | 1.2.1.10 | Thexy_2316 | -